# Cardiolipin Biosynthesis CL(15:0/15:1(11Z)/16:1(9Z)/24:1(9Z)) (PW011559)

Organism: Saccharomyces cerevisiae S288C
Source: YMDB

## Reactions of these enzymes among the pathway's metabolites
1. PA(15:0/15:1(11Z)) + Hydrogen Ion + Cytidine triphosphate => Pyrophosphate + CDP-DG(15:0/15:1(11Z)); enzyme: Phosphatidate cytidylyltransferase (CDS1), Phosphatidate cytidylyltransferase, mitochondrial (TAM41)
2. CDP-DG(15:0/15:1(11Z)) + Glycerol 3-phosphate => PGP(15:0/15:1(11Z)) + Hydrogen Ion + Cytidine monophosphate; enzyme: CDP-diacylglycerol--glycerol-3-phosphate 3-phosphatidyltransferase (PGS1)
3. PGP(15:0/15:1(11Z)) + Water => Phosphate + PG(15:0/15:1(11Z)); enzyme: Phosphatidylglycerophosphatase GEP4, mitochondrial (GEP4)
4. PG(15:0/15:1(11Z)) + CDP-DG(16:1(9Z)/24:1(9Z)) => Cytidine monophosphate + Hydrogen Ion + CL(15:0/15:1(11Z)/16:1(9Z)/24:1(9Z)); enzyme: Cardiolipin synthase (CRD1)
5. CL(15:0/15:1(11Z)/16:1(9Z)/24:1(9Z)) => 1-MLCL(0:0/16:0/16:0/16:0); enzyme: Cld1p (N1P9W4)
6. 2-MLCL(16:0/16:0/16:0/0:0) => CL(15:0/15:1(11Z)/16:1(9Z)/24:1(9Z)); enzyme: Taz1p (N1NWI7)

## Proteins
Probable 1-acyl-sn-glycerol-3-phosphate acyltransferase (SLC1, YDL052C, P33333); Glycerol-3-phosphate O-acyltransferase 1 (GPT1, YBL011W, P32784); Glycerol-3-phosphate O-acyltransferase 2 (GPT2, YKR067W, P36148); Lysophospholipid acyltransferase (ALE1, YOR175C, Q08548); CDP-diacylglycerol--glycerol-3-phosphate 3-phosphatidyltransferase (PGS1, YCL004W, P25578); Phosphatidate cytidylyltransferase (CDS1, YBR029C, P38221); Cardiolipin synthase (CRD1, YDL142C, Q07560); Lipase 5 (TGL5, YOR081C, Q12043); Lipase 4 (TGL4, YKR089C, P36165); Phosphatidylglycerophosphatase GEP4, mitochondrial (GEP4, YHR100C, P38812); Taz1p (N1NWI7); Cld1p (N1P9W4); Mitochondrial distribution and morphology protein 35 (MDM35, YKL053C-A, O60200); Mitochondrial distribution and morphology protein 10 (MDM10, YAL010C, P18409); Maintenance of mitochondrial morphology protein 1 (MMM1, YLL006W, P41800); Mitochondrial distribution and morphology protein 34 (MDM34, YGL219C, P53083); Phosphatidate cytidylyltransferase, mitochondrial (TAM41, YGR046W, P53230); Protein UPS1, mitochondrial (UPS1, YLR193C, Q05776); Lysophosphatidic acid:oleoyl-CoA acyltransferase 1 (LOA1, YPR139C, Q06508); Mitochondrial distribution and morphology protein 12 (MDM12, YOL009C, Q92328)

## Metabolites
Coenzyme A; Glycerol 3-phosphate; Pyrophosphate; LPA(16:0/0:0); Cytidine triphosphate; Palmityl-CoA; Dihydroxyacetone phosphate; Cytidine monophosphate; NADPH; NADP; hexadec-2-enoyl-CoA; palmitoyl-CoA; hydron; water; phosphate; PA(16:0/16:1(9Z)); CL(15:0/15:1(11Z)/16:1(9Z)/24:1(9Z)); 1-MLCL(0:0/16:0/16:0/16:0); 2-MLCL(16:0/16:0/16:0/0:0); CDP-DG(15:0/15:1(11Z)); CDP-DG(16:1(9Z)/24:1(9Z)); PA(15:0/15:1(11Z)); PGP(15:0/15:1(11Z)); PG(15:0/15:1(11Z)); Glycerone phosphate